P1_B11 (Mvgnu/glyclact): Glycerophospholipid metabolism
Organism: an organism or community that the file does not name
88 reactions and 8 genes.
The model file names no subsystems; reactions are grouped by the subsystem or pathway that their identifiers have in BiGG, VMH, KEGG or MetaCyc, so a group may be only a fragment of its pathway.

1. 2-acyl-glycerophospho-glycerol acyltransferase (n-C14:0) (2AGPGAT140)
   2-Acyl-sn-glycero-3-phosphoglycerol (n-C14:0) + ATP + Tetradecanoate (n-C14:0) => AMP + Phosphatidylglycerol (ditetradecanoyl, n-C14:0) + Diphosphate  (cytosol)

2. 2-acyl-glycerophospho-glycerol acyltransferase (n-C16:0) (2AGPGAT160)
   2-Acyl-sn-glycero-3-phosphoglycerol (n-C16:0) + ATP + Hexadecanoate (n-C16:0) => AMP + Phosphatidylglycerol (dihexadecanoyl, n-C16:0) + Diphosphate  (cytosol)

3. Cardiolipin synthase (n-C16:0) (CLPNS160)
   2 Phosphatidylglycerol (dihexadecanoyl, n-C16:0) <=> Cardiolipin (tetrahexadecanoyl, n-C16:0) + Glycerol  (cytosol)

4. CLS
   CDP-1,2-dihexadecanoylglycerol + Phosphatidylglycerol (dihexadecanoyl, n-C16:0) <=> Cardiolipin (tetrahexadecanoyl, n-C16:0) + CMP + H+  (cytosol)

5. 2-acyl-glycerophospho-glycerol acyltransferase (n-C18:0) (2AGPGAT180)
   2-Acyl-sn-glycero-3-phosphoglycerol (n-C18:0) + ATP + Octadecanoate (n-C18:0) => AMP + Phosphatidylglycerol (dioctadecanoyl, n-C18:0) + Diphosphate  (cytosol)

6. 2-acyl-glycerophospho-glycerol acyltransferase (n-C18:1) (2AGPGAT181)
   2-Acyl-sn-glycero-3-phosphoglycerol (n-C18:1) + ATP + Octadecenoate (n-C18:1) => AMP + Phosphatidylglycerol (dioctadec-11-enoyl, n-C18:1) + Diphosphate  (cytosol)

7. Acyl-(acyl carrier protein):phosphate acyltransferase (C12:0) (ACPPAT120)
   Dodecanoyl-ACP (n-C12:0ACP) + H+ + Phosphate => Acyl carrier protein + Dodecanoly-phosphate (n-C12:0)  (cytosol)
   Genes: MHIAMECG_02642

8. Acylphosphatase (C12:0) (APH120)
   Dodecanoly-phosphate (n-C12:0) + H2O => Dodecanoate (n-C12:0) + 2 H+ + Phosphate  (cytosol)

9. 2-acyl-glycerophospho-glycerol acyltransferase (n-C12:0) (2AGPGAT120)
   2-Acyl-sn-glycero-3-phosphoglycerol (n-C12:0) + ATP + Dodecanoate (n-C12:0) => AMP + Phosphatidylglycerol (didodecanoyl, n-C12:0) + Diphosphate  (cytosol)

10. Acyl-(acyl carrier protein):phosphate acyltransferase (C14:1) (ACPPAT141)
   H+ + Phosphate + Cis-tetradec-7-enoyl-[acyl-carrier protein] (n-C14:1) => Acyl carrier protein + Tetradecanoyl-phosphate (n-C14:1)  (cytosol)
   Genes: MHIAMECG_02642

11. Acylphosphatase (C14:1) (APH141)
   H2O + Tetradecanoyl-phosphate (n-C14:1) => 2 H+ + Phosphate + Tetradecenoate (n-C14:1)  (cytosol)

12. 2-acyl-glycerophospho-ethanolamine acyltransferase (n-C14:1) (2AGPEAT141)
   2-Acyl-sn-glycero-3-phosphoethanolamine (n-C14:1) + ATP + Tetradecenoate (n-C14:1) => AMP + Phosphatidylethanolamine (ditetradec-7-enoyl, n-C14:1) + Diphosphate  (cytosol)

13. 2-acyl-glycerophospho-glycerol acyltransferase (n-C14:1) (2AGPGAT141)
   2-Acyl-sn-glycero-3-phosphoglycerol (n-C14:1) + ATP + Tetradecenoate (n-C14:1) => AMP + Phosphatidylglycerol (ditetradec-7-enoyl, n-C14:1) + Diphosphate  (cytosol)

14. Acyl-(acyl carrier protein):phosphate acyltransferase (C16:1) (ACPPAT161)
   H+ + Cis-hexadec-9-enoyl-[acyl-carrier protein] (n-C16:1) + Phosphate => Acyl carrier protein + Hexadecanoyl-phosphate (n-C16:1)  (cytosol)
   Genes: MHIAMECG_02642

15. Acylphosphatase (C16:1) (APH161)
   H2O + Hexadecanoyl-phosphate (n-C16:1) => 2 H+ + Hexadecenoate (n-C16:1) + Phosphate  (cytosol)

16. 2-acyl-glycerophospho-ethanolamine acyltransferase (n-C16:1) (2AGPEAT161)
   2-Acyl-sn-glycero-3-phosphoethanolamine (n-C16:1) + ATP + Hexadecenoate (n-C16:1) => AMP + Phosphatidylethanolamine (dihexadec-9enoyl, n-C16:1) + Diphosphate  (cytosol)

17. 2-acyl-glycerophospho-glycerol acyltransferase (n-C16:1) (2AGPGAT161)
   2-Acyl-sn-glycero-3-phosphoglycerol (n-C16:1) + ATP + Hexadecenoate (n-C16:1) => AMP + Phosphatidylglycerol (dihexadec-9-enoyl, n-C16:1) + Diphosphate  (cytosol)

18. Aldose reductase (acetol) (ALR4x)
   Acetol cytosol + H+ + NADH => (R)-Propane-1,2-diol + NAD+  (cytosol)
   Genes: MHIAMECG_03019

19. Diacylglycerol kinase (n-C12:0) (DAGK120)
   1,2-Diacyl-sn-glycerol (didodecanoyl, n-C12:0) + ATP => ADP + H+ + 1,2-didodecanoyl-sn-glycerol 3-phosphate  (cytosol)
   Genes: MHIAMECG_03792

20. CDP-diacylglycerol synthetase (n-C12:0) (DASYN120), EC 2.7.7.41
   CTP + H+ + 1,2-didodecanoyl-sn-glycerol 3-phosphate => CDP-1,2-didodecanoylglycerol + Diphosphate  (cytosol)
   Genes: MHIAMECG_00496

21. Phosphatidylglycerol synthase (n-C12:0) (PGSA120), EC 2.7.8.5
   CDP-1,2-didodecanoylglycerol + Glycerol 3-phosphate => CMP + H+ + Phosphatidylglycerophosphate (didodecanoyl, n-C12:0)  (cytosol)

22. Phosphatidylserine syntase (n-C12:0) (PSSA120), EC 2.7.8.8
   CDP-1,2-didodecanoylglycerol + L-Serine => CMP + H+ + Phosphatidylserine (didodecanoyl, n-C12:0)  (cytosol)

23. Phosphatidylserine decarboxylase (n-C12:0) (PSD120), EC 4.1.1.65
   H+ + Phosphatidylserine (didodecanoyl, n-C12:0) => CO2 + Phosphatidylethanolamine (didodecanoyl, n-C12:0)  (cytosol)

24. Diacylglycerol kinase (n-C14:0) (DAGK140)
   1,2-Diacyl-sn-glycerol (ditetradecanoyl, n-C14:0) + ATP => ADP + H+ + 1,2-ditetradecanoyl-sn-glycerol 3-phosphate  (cytosol)
   Genes: MHIAMECG_03792

25. CDP-diacylglycerol synthetase (n-C14:0) (DASYN140), EC 2.7.7.41
   CTP + H+ + 1,2-ditetradecanoyl-sn-glycerol 3-phosphate => CDP-1,2-ditetradecanoylglycerol + Diphosphate  (cytosol)
   Genes: MHIAMECG_00496

26. Phosphatidylglycerol synthase (n-C14:0) (PGSA140)
   CDP-1,2-ditetradecanoylglycerol + Glycerol 3-phosphate => CMP + H+ + Phosphatidylglycerophosphate (ditetradecanoyl, n-C14:0)  (cytosol)

27. Diacylglycerol kinase (n-C14:1) (DAGK141)
   1,2-Diacyl-sn-glycerol (ditetradec-7-enoyl, n-C14:1) + ATP => ADP + H+ + 1,2-ditetradec-7-enoyl-sn-glycerol 3-phosphate  (cytosol)
   Genes: MHIAMECG_03792

28. CDP-diacylglycerol synthetase (n-C14:1) (DASYN141), EC 2.7.7.41
   CTP + H+ + 1,2-ditetradec-7-enoyl-sn-glycerol 3-phosphate => CDP-1,2-ditetradec-7-enoylglycerol + Diphosphate  (cytosol)

29. Phosphatidylglycerol synthase (n-C14:1) (PGSA141)
   CDP-1,2-ditetradec-7-enoylglycerol + Glycerol 3-phosphate => CMP + H+ + Phosphatidylglycerophosphate (ditetradec-7-enoyl, n-C14:1)  (cytosol)

30. Diacylglycerol kinase (n-C16:0) (DAGK160), EC 2.7.1.107
   1,2-Diacyl-sn-glycerol (dihexadecanoyl, n-C16:0) + ATP => ADP + H+ + 1,2-dihexadecanoyl-sn-glycerol 3-phosphate  (cytosol)
   Genes: MHIAMECG_03792

31. CDP-diacylglycerol synthetase (n-C16:0) (DASYN160), EC 2.7.7.41
   CTP + H+ + 1,2-dihexadecanoyl-sn-glycerol 3-phosphate => CDP-1,2-dihexadecanoylglycerol + Diphosphate  (cytosol)
   Genes: MHIAMECG_00496

32. CDPPT160
   CDP-1,2-dihexadecanoylglycerol + Myo-Inositol => CMP + H+ + Phosphatidyl 1D myo inositol  (cytosol)

33. Phosphatidylglycerol synthase (n-C16:0) (PGSA160), EC 2.7.8.5
   CDP-1,2-dihexadecanoylglycerol + Glycerol 3-phosphate => CMP + H+ + Phosphatidylglycerophosphate (dihexadecanoyl, n-C16:0)  (cytosol)

34. Diacylglycerol kinase (n-C16:1) (DAGK161)
   1,2-Diacyl-sn-glycerol (dihexadec-9-enoyl, n-C16:1) + ATP => ADP + H+ + 1,2-dihexadec-9-enoyl-sn-glycerol 3-phosphate  (cytosol)
   Genes: MHIAMECG_03792

35. CDP-diacylglycerol synthetase (n-C16:1) (DASYN161), EC 2.7.7.41
   CTP + H+ + 1,2-dihexadec-9-enoyl-sn-glycerol 3-phosphate => CDP-1,2-dihexadec-9-enoylglycerol + Diphosphate  (cytosol)
   Genes: MHIAMECG_00496

36. Phosphatidylglycerol synthase (n-C16:1) (PGSA161), EC 2.7.8.5
   CDP-1,2-dihexadec-9-enoylglycerol + Glycerol 3-phosphate => CMP + H+ + Phosphatidylglycerophosphate (dihexadec-9-enoyl, n-C16:1)  (cytosol)

37. Diacylglycerol kinase (n-C18:0) (DAGK180)
   1,2-Diacyl-sn-glycerol (dioctadecanoyl, n-C18:0) + ATP => ADP + H+ + 1,2-dioctadecanoyl-sn-glycerol 3-phosphate  (cytosol)
   Genes: MHIAMECG_03792

38. CDP-diacylglycerol synthetase (n-C18:0) (DASYN180), EC 2.7.7.41
   CTP + H+ + 1,2-dioctadecanoyl-sn-glycerol 3-phosphate => CDP-1,2-dioctadecanoylglycerol + Diphosphate  (cytosol)
   Genes: MHIAMECG_00496

39. Phosphatidylglycerol synthase (n-C18:0) (PGSA180), EC 2.7.8.5
   CDP-1,2-dioctadecanoylglycerol + Glycerol 3-phosphate => CMP + H+ + Phosphatidylglycerophosphate (dioctadecanoyl, n-C18:0)  (cytosol)

40. Diacylglycerol kinase (n-C18:1) (DAGK181)
   1,2-Diacyl-sn-glycerol (dioctadec-11-enoyl, n-C18:1) + ATP => ADP + H+ + 1,2-dioctadec-11-enoyl-sn-glycerol 3-phosphate  (cytosol)
   Genes: MHIAMECG_03792

41. CDP-diacylglycerol synthetase (n-C18:1) (DASYN181), EC 2.7.7.41
   CTP + H+ + 1,2-dioctadec-11-enoyl-sn-glycerol 3-phosphate => CDP-1,2-dioctadec-11-enoylglycerol + Diphosphate  (cytosol)
   Genes: MHIAMECG_00496

42. Phosphatidylglycerol synthase (n-C18:1) (PGSA181), EC 2.7.8.5
   CDP-1,2-dioctadec-11-enoylglycerol + Glycerol 3-phosphate => CMP + H+ + Phosphatidylglycerophosphate (dioctadec-11-enoyl, n-C18:1)  (cytosol)

43. Glycerophosphodiester phosphodiesterase (Glycerophosphocholine) (GPDDA1), EC 3.1.4.2, 3.1.4.46
   Sn-Glycero-3-phosphocholine + H2O => Choline + Glycerol 3-phosphate + H+  (cytosol)
   Genes: MHIAMECG_00043 or MHIAMECG_03389

44. Glycerol-3-phosphate acyltransferase (C12:0) (G3PAT120), EC 2.3.1.15
   Dodecanoyl-ACP (n-C12:0ACP) + Glycerol 3-phosphate => 1-dodecanoyl-sn-glycerol 3-phosphate + Acyl carrier protein  (cytosol)
   Genes: MHIAMECG_02642

45. 1-tetradecanoyl-sn-glycerol 3-phosphate O-acyltransferase (n-C12:0) (AGPAT120), EC 2.3.1.51
   1-dodecanoyl-sn-glycerol 3-phosphate + Dodecanoyl-ACP (n-C12:0ACP) => Acyl carrier protein + 1,2-didodecanoyl-sn-glycerol 3-phosphate  (cytosol)

46. Glycerol-3-phosphate acyltransferase (C14:1) (G3PAT141), EC 2.3.1.15
   Glycerol 3-phosphate + Cis-tetradec-7-enoyl-[acyl-carrier protein] (n-C14:1) => 1-tetradec-7-enoyl-sn-glycerol 3-phosphate + Acyl carrier protein  (cytosol)
   Genes: MHIAMECG_02642

47. 1-tetradec-7-enoyl-sn-glycerol 3-phosphate O-acyltransferase (n-C14:1) (AGPAT141), EC 2.3.1.51
   1-tetradec-7-enoyl-sn-glycerol 3-phosphate + Cis-tetradec-7-enoyl-[acyl-carrier protein] (n-C14:1) => Acyl carrier protein + 1,2-ditetradec-7-enoyl-sn-glycerol 3-phosphate  (cytosol)

48. Glycerol-3-phosphate acyltransferase (C16:1) (G3PAT161), EC 2.3.1.15
   Glycerol 3-phosphate + Cis-hexadec-9-enoyl-[acyl-carrier protein] (n-C16:1) => 1-hexadec-9-enoyl-sn-glycerol 3-phosphate + Acyl carrier protein  (cytosol)
   Genes: MHIAMECG_02642

49. 1-hexadec-7-enoyl-sn-glycerol 3-phosphate O-acyltransferase (n-C16:1) (AGPAT161), EC 2.3.1.51
   1-hexadec-9-enoyl-sn-glycerol 3-phosphate + Cis-hexadec-9-enoyl-[acyl-carrier protein] (n-C16:1) => Acyl carrier protein + 1,2-dihexadec-9-enoyl-sn-glycerol 3-phosphate  (cytosol)

50. Glycerol 3 phosphate dehydrogenase  NAD (G3PD1ir), EC 1.1.1.8, 1.1.1.94
   Dihydroxyacetone phosphate + H+ + NADH <=> Glycerol 3-phosphate + NAD+  (cytosol)
   Genes: MHIAMECG_02880

51. Glycerol 3 phosphate dehydrogenase  menaquinone 7 (G3PD4)
   Glycerol 3-phosphate + Menaquinone 7 => Dihydroxyacetone phosphate + Menaquinol 7  (cytosol)
   Genes: MHIAMECG_01439

52. Lysophospholipase L2 (2-acylglycerophosphoethanolamine, n-C12:0) (LPLIPAL2E120)
   2-Acyl-sn-glycero-3-phosphoethanolamine (n-C12:0) + H2O => Dodecanoate (n-C12:0) + Sn-Glycero-3-phosphoethanolamine + H+  (cytosol)

53. Glycerophosphodiester phosphodiesterase (Glycerophosphoethanolamine) (GPDDA2), EC 3.1.4.2, 3.1.4.46
   Sn-Glycero-3-phosphoethanolamine + H2O => Ethanolamine + Glycerol 3-phosphate + H+  (cytosol)
   Genes: MHIAMECG_00043 or MHIAMECG_03389

54. Lysophospholipase L2 (2-acylglycerophosphoglycerol, n-C14:1) (LPLIPAL2G141)
   2-Acyl-sn-glycero-3-phosphoglycerol (n-C14:1) + H2O => Glycerophosphoglycerol + H+ + Tetradecenoate (n-C14:1)  (cytosol)

55. Glycerophosphodiester phosphodiesterase (Glycerophosphoglycerol) (GPDDA4), EC 3.1.4.46
   Glycerophosphoglycerol + H2O => Glycerol 3-phosphate + Glycerol + H+  (cytosol)
   Genes: MHIAMECG_00043 or MHIAMECG_03389

56. Lysophospholipase L2 (2-acylglycerophosphoglycerol, n-C16:1) (LPLIPAL2G161)
   2-Acyl-sn-glycero-3-phosphoglycerol (n-C16:1) + H2O => Glycerophosphoglycerol + H+ + Hexadecenoate (n-C16:1)  (cytosol)

57. Phosphatidate phosphatase (periplasmic, n-C14:1) (PAPA141pp)
   H2O + 1,2-ditetradec-7-enoyl-sn-glycerol 3-phosphate => 1,2-Diacyl-sn-glycerol (ditetradec-7-enoyl, n-C14:1) + Phosphate  (periplasm)

58. Phosphatidate phosphatase (periplasmic, n-C16:0) (PAPA160pp), EC 3.1.3.4
   H2O + 1,2-dihexadecanoyl-sn-glycerol 3-phosphate => 1,2-Diacyl-sn-glycerol (dihexadecanoyl, n-C16:0) + Phosphate  (periplasm)

59. Phosphatidate phosphatase (periplasmic, n-C16:1) (PAPA161pp)
   H2O + 1,2-dihexadec-9-enoyl-sn-glycerol 3-phosphate => 1,2-Diacyl-sn-glycerol (dihexadec-9-enoyl, n-C16:1) + Phosphate  (periplasm)

60. Phosphatidylglycerol phosphate phosphatase (periplasm, n-C14:0) (PGPP120pp), EC 3.1.3.27
   H2O + Phosphatidylglycerophosphate (didodecanoyl, n-C12:0) => Phosphatidylglycerol (didodecanoyl, n-C12:0) + Phosphate  (periplasm)

61. Cardiolipin synthase (periplasmic, n-C12:0) (CLPNS120pp)
   2 Phosphatidylglycerol (didodecanoyl, n-C12:0) <=> Cardiolipin (tetradodecanoyl, n-C12:0) + Glycerol  (periplasm)

62. Cardiolipin hydrolase (periplasm, n-C12:0) (CLPNH120pp)
   Cardiolipin (tetradodecanoyl, n-C12:0) + H2O => H+ + 1,2-didodecanoyl-sn-glycerol 3-phosphate + Phosphatidylglycerol (didodecanoyl, n-C12:0)  (periplasm)

63. Phosphatidate phosphatase (periplasmic, n-C12:0) (PAPA120pp)
   H2O + 1,2-didodecanoyl-sn-glycerol 3-phosphate => 1,2-Diacyl-sn-glycerol (didodecanoyl, n-C12:0) + Phosphate  (periplasm)

64. Phospholipase A1 (phosphatidylglycerol, n-C12:0) (periplasm) (PLIPA1G120pp)
   H2O + Phosphatidylglycerol (didodecanoyl, n-C12:0) => 2-Acyl-sn-glycero-3-phosphoglycerol (n-C12:0) + Dodecanoate (n-C12:0) + H+  (periplasm)

65. Cardiolipin synthase (periplasmic, n-C14:0) (CLPNS140pp)
   2 Phosphatidylglycerol (ditetradecanoyl, n-C14:0) <=> Cardiolipin (tetratetradecanoyl, n-C14:0) + Glycerol  (periplasm)

66. Cardiolipin hydrolase (periplasm, n-C14:0) (CLPNH140pp)
   Cardiolipin (tetratetradecanoyl, n-C14:0) + H2O => H+ + 1,2-ditetradecanoyl-sn-glycerol 3-phosphate + Phosphatidylglycerol (ditetradecanoyl, n-C14:0)  (periplasm)

67. Phosphatidate phosphatase (periplasmic, n-C14:0) (PAPA140pp)
   H2O + 1,2-ditetradecanoyl-sn-glycerol 3-phosphate => 1,2-Diacyl-sn-glycerol (ditetradecanoyl, n-C14:0) + Phosphate  (periplasm)

68. Phospholipase A1 (phosphatidylglycerol, n-C14:0) (periplasm) (PLIPA1G140pp)
   H2O + Phosphatidylglycerol (ditetradecanoyl, n-C14:0) => 2-Acyl-sn-glycero-3-phosphoglycerol (n-C14:0) + H+ + Tetradecanoate (n-C14:0)  (periplasm)

69. Cardiolipin synthase (periplasmic, n-C18:0) (CLPNS180pp)
   2 Phosphatidylglycerol (dioctadecanoyl, n-C18:0) <=> Cardiolipin (tetraoctadecanoyl, n-C18:0) + Glycerol  (periplasm)

70. Cardiolipin hydrolase (periplasm, n-C18:0) (CLPNH180pp)
   Cardiolipin (tetraoctadecanoyl, n-C18:0) + H2O => H+ + 1,2-dioctadecanoyl-sn-glycerol 3-phosphate + Phosphatidylglycerol (dioctadecanoyl, n-C18:0)  (periplasm)

71. Phosphatidate phosphatase (periplasmic, n-C18:0) (PAPA180pp)
   H2O + 1,2-dioctadecanoyl-sn-glycerol 3-phosphate => 1,2-Diacyl-sn-glycerol (dioctadecanoyl, n-C18:0) + Phosphate  (periplasm)

72. Phospholipase A1 (phosphatidylglycerol, n-C18:0) (periplasm) (PLIPA1G180pp)
   H2O + Phosphatidylglycerol (dioctadecanoyl, n-C18:0) => 2-Acyl-sn-glycero-3-phosphoglycerol (n-C18:0) + H+ + Octadecanoate (n-C18:0)  (periplasm)

73. Cardiolipin synthase (periplasmic, n-C18:1) (CLPNS181pp)
   2 Phosphatidylglycerol (dioctadec-11-enoyl, n-C18:1) <=> Cardiolipin (tetraoctadec-11-enoyl, n-C18:1) + Glycerol  (periplasm)

74. Cardiolipin hydrolase (periplasm, n-C18:1) (CLPNH181pp)
   Cardiolipin (tetraoctadec-11-enoyl, n-C18:1) + H2O => H+ + 1,2-dioctadec-11-enoyl-sn-glycerol 3-phosphate + Phosphatidylglycerol (dioctadec-11-enoyl, n-C18:1)  (periplasm)

75. Phosphatidate phosphatase (periplasmic, n-C18:1) (PAPA181pp)
   H2O + 1,2-dioctadec-11-enoyl-sn-glycerol 3-phosphate => 1,2-Diacyl-sn-glycerol (dioctadec-11-enoyl, n-C18:1) + Phosphate  (periplasm)

76. Phospholipase A1 (phosphatidylglycerol, n-C18:1) (periplasm) (PLIPA1G181pp)
   H2O + Phosphatidylglycerol (dioctadec-11-enoyl, n-C18:1) => 2-Acyl-sn-glycero-3-phosphoglycerol (n-C18:1) + H+ + Octadecenoate (n-C18:1)  (periplasm)

77. Phosphatidylglycerol phosphate phosphatase (periplasm, n-C14:0) (PGPP140pp)
   H2O + Phosphatidylglycerophosphate (ditetradecanoyl, n-C14:0) => Phosphatidylglycerol (ditetradecanoyl, n-C14:0) + Phosphate  (periplasm)

78. Phosphatidylglycerol phosphate phosphatase (periplasm, n-C14:1) (PGPP141pp)
   H2O + Phosphatidylglycerophosphate (ditetradec-7-enoyl, n-C14:1) => Phosphatidylglycerol (ditetradec-7-enoyl, n-C14:1) + Phosphate  (periplasm)

79. Phospholipase A1 (phosphatidylglycerol, n-C14:1) (periplasm) (PLIPA1G141pp)
   H2O + Phosphatidylglycerol (ditetradec-7-enoyl, n-C14:1) => 2-Acyl-sn-glycero-3-phosphoglycerol (n-C14:1) + H+ + Tetradecenoate (n-C14:1)  (periplasm)

80. Phosphatidylglycerol phosphate phosphatase (periplasm, n-C16:0) (PGPP160pp), EC 3.1.3.27
   H2O + Phosphatidylglycerophosphate (dihexadecanoyl, n-C16:0) => Phosphatidylglycerol (dihexadecanoyl, n-C16:0) + Phosphate  (periplasm)

81. Phospholipase A1 (phosphatidylglycerol, n-C16:0) (periplasm) (PLIPA1G160pp)
   H2O + Phosphatidylglycerol (dihexadecanoyl, n-C16:0) => 2-Acyl-sn-glycero-3-phosphoglycerol (n-C16:0) + H+ + Hexadecanoate (n-C16:0)  (periplasm)

82. Phosphatidylglycerol phosphate phosphatase (periplasm, n-C16:1) (PGPP161pp), EC 3.1.3.27
   H2O + Phosphatidylglycerophosphate (dihexadec-9-enoyl, n-C16:1) => Phosphatidylglycerol (dihexadec-9-enoyl, n-C16:1) + Phosphate  (periplasm)

83. Phospholipase A1 (phosphatidylglycerol, n-C16:1) (periplasm) (PLIPA1G161pp)
   H2O + Phosphatidylglycerol (dihexadec-9-enoyl, n-C16:1) => 2-Acyl-sn-glycero-3-phosphoglycerol (n-C16:1) + H+ + Hexadecenoate (n-C16:1)  (periplasm)

84. Phosphatidylglycerol phosphate phosphatase (periplasm, n-C18:0) (PGPP180pp), EC 3.1.3.27
   H2O + Phosphatidylglycerophosphate (dioctadecanoyl, n-C18:0) => Phosphatidylglycerol (dioctadecanoyl, n-C18:0) + Phosphate  (periplasm)

85. Phosphatidylglycerol phosphate phosphatase (periplasm, n-C18:1) (PGPP181pp), EC 3.1.3.27
   H2O + Phosphatidylglycerophosphate (dioctadec-11-enoyl, n-C18:1) => Phosphatidylglycerol (dioctadec-11-enoyl, n-C18:1) + Phosphate  (periplasm)

86. Phospholipase A1 (phosphatidylethanolamine, n-C12:0) (periplasm) (PLIPA1E120pp)
   H2O + Phosphatidylethanolamine (didodecanoyl, n-C12:0) => 2-Acyl-sn-glycero-3-phosphoethanolamine (n-C12:0) + Dodecanoate (n-C12:0) + H+  (periplasm)

87. Phospholipase A1 (phosphatidylethanolamine, n-C14:1) (periplasm) (PLIPA1E141pp)
   H2O + Phosphatidylethanolamine (ditetradec-7-enoyl, n-C14:1) => 2-Acyl-sn-glycero-3-phosphoethanolamine (n-C14:1) + H+ + Tetradecenoate (n-C14:1)  (periplasm)

88. Phospholipase A1 (phosphatidylethanolamine, n-C16:1) (periplasm) (PLIPA1E161pp)
   H2O + Phosphatidylethanolamine (dihexadec-9enoyl, n-C16:1) => 2-Acyl-sn-glycero-3-phosphoethanolamine (n-C16:1) + H+ + Hexadecenoate (n-C16:1)  (periplasm)

Genes: MHIAMECG_02642, MHIAMECG_03019, MHIAMECG_03792, MHIAMECG_00496, MHIAMECG_02880, MHIAMECG_01439, MHIAMECG_00043, MHIAMECG_03389